One subsystem of AGORA2 Enterococcus faecalis UAA906, a genome-scale metabolic model of Enterococcus faecalis UAA906, version 2.01: 15 reactions and 19 genes.

- 5-Deoxyadenosine + Water → 5-deoxyribose + Adenine in the cytosol. 5-deoxyadenosine nuclosidase, no gene assigned.
- S-Adenosyl-L-methionine + proton → S-Adenosylmethioninamine + Carbon dioxide in the cytosol. Adenosylmethionine Decarboxylase (EC 4.1.1.50), no gene assigned.
- agmatinium(2+) + Water → N-Carbamoylputrescine + Ammonium in the cytosol. Agmantine deiminase (EC 3.5.3.12), encoded by SCQ_RS05980.
- L-arginine + Water → L-citrulline + Ammonium in the cytosol. Arginine deiminase (EC 3.5.3.6), encoded by SCQ_RS03995.
- ATP + Carbon dioxide + Ammonium ⇌ ADP + Carbamoyl phosphate + 2 proton in the cytosol. Carbamate kinase (EC 2.7.2.2), encoded by SCQ_RS05985 or SCQ_RS13660 or SCQ_RS04965 or SCQ_RS04005.
- 2-Oxoglutarate + erythro-4-hydroxy-L-glutamate(1-) → 4-hydroxy-2-oxoglutarate(2-) + L-glutamate in the cytosol. L-Erythro-4-Hydroxyglutamate:2-Oxoglutarate Aminotransferase (EC 2.6.1.1), encoded by SCQ_RS04050 or SCQ_RS12925 or SCQ_RS06655.
- 4-hydroxy-2-oxoglutarate(2-) ⇌ glyoxylate + Pyruvate in the cytosol. 2-dehydro-3-deoxy-phosphogluconate aldolase (EC 4.1.2.14), encoded by (SCQ_RS05140 or SCQ_RS15945) and (SCQ_RS15945 or SCQ_RS05140).
- ATP + L-glutamate → ADP + L-Glutamate 5-phosphate in the cytosol. glutamate 5-kinase (EC 2.7.2.11), encoded by 1157375.3.100.peg.
- L-Glutamate 5-phosphate + proton + Nicotinamide adenine dinucleotide phosphate - reduced ⇌ L-Glutamate 5-semialdehyde + Nicotinamide adenine dinucleotide phosphate + hydrogenphosphate in the cytosol. Glutamate-5-semialdehyde dehydrogenase, reversible (EC 1.2.1.41), encoded by 1157375.3.99.peg.
- N(2)-acetyl-L-ornithine + L-glutamate ⇌ N-acetyl-L-glutamate(2-) + Ornithine in the cytosol. ornithine transacetylase (EC 2.3.1.35), encoded by 1157375.3.2083_17.peg or 1157375.3.2566_17.peg.
- Ornithine → Ammonium + L-proline in the cytosol. ornithine cyclodeaminase (EC 4.3.1.12), encoded by 1157375.3.170.peg.
- Nicotinamide adenine dinucleotide phosphate + L-proline ⇌ 1-Pyrroline-5-carboxylate + 2 proton + Nicotinamide adenine dinucleotide phosphate - reduced in the cytosol. L-ProlineNADP+ 5-oxidoreductase (EC 1.5.1.2), encoded by SCQ_RS07015 or SCQ_RS13125.
- Nicotinamide adenine dinucleotide + L-proline → 1-Pyrroline-5-carboxylate + 2 proton + Nicotinamide adenine dinucleotide - reduced in the cytosol. L-ProlineNAD+ 5-Oxidoreductase (EC 1.5.1.2, 1.5.99.8), encoded by SCQ_RS13125 or SCQ_RS07015.
- 2-Oxoglutarate + Ornithine → L-Glutamate 5-semialdehyde + L-glutamate in the cytosol. ornithine transaminase (EC 2.6.1.13), no gene assigned.
- 5-Methylthioadenosine + Water → 5-Methylthio-D-ribose + Adenine in the cytosol. methylthioadenosine nucleosidase (EC 3.2.2.16), encoded by SCQ_RS14205 and SCQ_RS14205.

Subsystem: Arginine and proline metabolism